One subsystem of iMM1415 (pascalaldo/bigg_models_data), a genome-scale metabolic model of Mus musculus: 10 reactions and 8 genes.

- 5-Amino-4-oxopentanoate [cytosol] <=> 5-Amino-4-oxopentanoate [mitochondrion]. 5 Aminolevulinate mitochondrial transport, no gene assigned.
- L-Ascorbate + 2 Iron (Fe3+) => 2 H+ + Dehydroascorbate + 2 Fe2+ in the extracellular. Fe(III) reduction (ascorbate), encoded by Cybrd1.
- 2 5-Amino-4-oxopentanoate => Porphobilinogen + H+ + 2 H2O in the cytosol. Porphobilinogen synthase (EC 4.2.1.24), encoded by (Alad) or (Alad).
- 4 Porphobilinogen + H2O => 4 Ammonium + Hydroxymethylbilane in the cytosol. Hydroxymethylbilane synthase (EC 2.5.1.61, 4.3.1.8), encoded by Hmbs.
- Hydroxymethylbilane => Uroporphyrinogen III + H2O in the cytosol. Uroporphyrinogen-III synthase (EC 4.2.1.75), encoded by Uros.
- Uroporphyrinogen III + 4 H+ => 4 CO2 + Coproporphyrinogen III in the cytosol. Uroporphyrinogen decarboxylase (uroporphyrinogen III) (EC 4.1.1.37), encoded by Urod.
- Coproporphyrinogen III + O2 + 2 H+ => 2 H2O + 2 CO2 + Protoporphyrinogen IX in the cytosol. Coproporphyrinogen oxidase (O2 required) (EC 1.3.3.3), encoded by Cpox.
- Protoporphyrinogen IX [cytosol] <=> Protoporphyrinogen IX [mitochondrion]. Protoporphyrinogen IX mitochondrial transport, no gene assigned.
- 2 Protoporphyrinogen IX + 3 O2 => 2 Protoporphyrin + 6 H2O in the mitochondrion. Protoporphyrinogen oxidase  mitochondrial (EC 1.3.3.4), encoded by Ppox.
- Protoporphyrin + Fe2+ => Protoheme C34H30FeN4O4 + 2 H+ in the mitochondrion. Ferrochelatase  mitochondrial (EC 4.99.1.1), encoded by (Fech) or (Fech).

Subsystem: Heme Biosynthesis